Biosynthesis of nucleotide sugars - Flavobacterium sediminilitoris
KEGG pathway fsd01250
Organism: Flavobacterium sediminilitoris (Prokaryotes > Bacteria > Bacteroidota > Flavobacterium)
Derived from the reference map by orthology, which does not show that the pathway is active here.
Class: Pathway map

CMP-KDO biosynthesis, ribulose-5P => CMP-KDO (module M00063, complete in this genome):
1) D-Ribulose 5-phosphate => D-Arabinose 5-phosphate. D-Arabinose 5-phosphate <=> D-Ribulose 5-phosphate (R01530, EC 5.3.1.13). Catalysed by arabinose-5-phosphate isomerase: LXD69_00425.
2) D-Arabinose 5-phosphate => 3-Deoxy-D-manno-octulosonate 8-phosphate. 3-Deoxy-D-manno-octulosonate 8-phosphate + Orthophosphate <=> Phosphoenolpyruvate + D-Arabinose 5-phosphate + H2O (R03254, EC 2.5.1.55). Catalysed by 2-dehydro-3-deoxyphosphooctonate aldolase (KDO 8-P synthase): kdsA (LXD69_15640).
3) 3-Deoxy-D-manno-octulosonate 8-phosphate => 3-Deoxy-D-manno-octulosonate. 3-Deoxy-D-manno-octulosonate 8-phosphate + H2O <=> 3-Deoxy-D-manno-octulosonate + Orthophosphate (R03350, EC 3.1.3.45). Catalysed by 3-deoxy-D-manno-octulosonate 8-phosphate phosphatase (KDO 8-P phosphatase): LXD69_14865.
4) 3-Deoxy-D-manno-octulosonate => CMP-3-deoxy-D-manno-octulosonate. CTP + 3-Deoxy-D-manno-octulosonate <=> Diphosphate + CMP-3-deoxy-D-manno-octulosonate (R03351, EC 2.7.7.38). Catalysed by 3-deoxy-manno-octulosonate cytidylyltransferase (CMP-KDO synthetase): kdsB (LXD69_14710).

dTDP-L-Rha biosynthesis, Glc-1P => dTDP-L-Rha (module M00793, complete in this genome):
1) D-Glucose 1-phosphate => dTDP-glucose. dTTP + D-Glucose 1-phosphate <=> Diphosphate + dTDP-glucose (R02328, EC 2.7.7.24). Catalysed by glucose-1-phosphate thymidylyltransferase: rfbA (LXD69_05315), LXD69_05860.
2) dTDP-glucose => dTDP-4-oxo-6-deoxy-D-glucose. dTDP-glucose <=> dTDP-4-oxo-6-deoxy-D-glucose + H2O (R06513, EC 4.2.1.46). Catalysed by dTDP-glucose 4,6-dehydratase: rfbB (LXD69_05310), LXD69_05375.
3) dTDP-4-oxo-6-deoxy-D-glucose <=> dTDP-4-dehydro-beta-L-rhamnose (R06514, EC 5.1.3.13). Catalysed by dTDP-4-dehydrorhamnose 3,5-epimerase: rfbC (LXD69_05320).
4) dTDP-4-dehydro-beta-L-rhamnose => dTDP-L-rhamnose. dTDP-L-rhamnose + NADP+ <=> dTDP-4-dehydro-beta-L-rhamnose + NADPH + H+ (R02777, EC 1.1.1.133). Catalysed by dTDP-4-dehydrorhamnose reductase: LXD69_00615, rfbD (LXD69_05325).

UDP-GalNAcA biosynthesis, UDP-GlcNAc => UDP-GalNAcA (module M01036, complete in this genome):
1) UDP-N-acetyl-alpha-D-glucosamine => UDP-N-acetyl-2-amino-2-deoxy-D-glucuronate. UDP-N-acetyl-alpha-D-glucosamine + 2 NAD+ + H2O <=> UDP-N-acetyl-2-amino-2-deoxy-D-glucuronate + 2 NADH + 2 H+ (R00421, EC 1.1.1.136). Catalysed by UDP-N-acetyl-D-glucosamine/UDP-N-acetyl-D-galactosamine dehydrogenase: LXD69_00660.
2) UDP-N-acetyl-2-amino-2-deoxy-D-glucuronate <=> UDP-N-acetyl-D-galactosaminuronic acid (R08706, EC 5.1.3.45). Catalysed by UDP-N-acetylglucosamine/UDP-N-acetyl-alpha-D-glucosaminouronate 4-epimerase: LXD69_00670.
3) From the substrate of step 1: UDP-N-acetyl-alpha-D-glucosamine <=> UDP-N-acetyl-D-galactosamine (R00418, EC 5.1.3.7). Catalysed by UDP-N-acetylglucosamine/UDP-N-acetyl-alpha-D-glucosaminouronate 4-epimerase: LXD69_00670.
4) UDP-N-acetyl-D-galactosamine => UDP-N-acetyl-D-galactosaminuronic acid. UDP-N-acetyl-D-galactosamine + 2 NAD+ + H2O <=> UDP-N-acetyl-D-galactosaminuronic acid + 2 NADH + 2 H+ (R06894, EC 1.1.1.-). Catalysed by UDP-N-acetyl-D-glucosamine/UDP-N-acetyl-D-galactosamine dehydrogenase: LXD69_00660.

GDP-Man biosynthesis, Fru-6P => GDP-Man (module M01000, complete in this genome):
1) D-Fructose 6-phosphate <=> D-Mannose 6-phosphate. D-Mannose 6-phosphate <=> D-Fructose 6-phosphate (R00772, EC 5.3.1.8). Catalysed by mannose-6-phosphate isomerase: LXD69_00370.
2) D-Mannose 6-phosphate <=> D-Mannose 1-phosphate (R01818, EC 5.4.2.8). Catalysed by phosphomannomutase: glmM (LXD69_16290).
3) D-Mannose 1-phosphate => GDP-mannose. GTP + D-Mannose 1-phosphate <=> Diphosphate + GDP-mannose (R00885, EC 2.7.7.13). Catalysed by mannose-1-phosphate guanylyltransferase: LXD69_01475.

UDP-MurNAc biosynthesis, Fru-6P => UDP-MurNAc (module M00995, partly present):
1) D-Fructose 6-phosphate => D-Glucosamine 6-phosphate. L-Glutamine + D-Fructose 6-phosphate <=> L-Glutamate + D-Glucosamine 6-phosphate (R00768, EC 2.6.1.16). Catalysed by glutamine---fructose-6-phosphate transaminase (isomerizing): glmS (LXD69_06385).
2) D-Glucosamine 6-phosphate => alpha-D-Glucosamine 1-phosphate. Reaction R02060. No gene is listed for this step.
3) alpha-D-Glucosamine 1-phosphate => N-Acetyl-alpha-D-glucosamine 1-phosphate. Reaction R05332. No gene is listed for this step.
4) N-Acetyl-alpha-D-glucosamine 1-phosphate => UDP-N-acetyl-alpha-D-glucosamine. Reaction R00416. No gene is listed for this step.
5) UDP-N-acetyl-alpha-D-glucosamine => UDP-N-acetyl-3-(1-carboxyvinyl)-D-glucosamine. Phosphoenolpyruvate + UDP-N-acetyl-alpha-D-glucosamine <=> UDP-N-acetyl-3-(1-carboxyvinyl)-D-glucosamine + Orthophosphate (R00660, EC 2.5.1.7). Catalysed by UDP-N-acetylglucosamine 1-carboxyvinyltransferase: murA (LXD69_09735).
6) UDP-N-acetyl-3-(1-carboxyvinyl)-D-glucosamine => UDP-N-acetylmuramate. UDP-N-acetylmuramate + NAD+ <=> UDP-N-acetyl-3-(1-carboxyvinyl)-D-glucosamine + NADH + H+ (R03191, EC 1.3.1.98). Catalysed by UDP-N-acetylmuramate dehydrogenase: murB (LXD69_09385). Alternatively: UDP-N-acetylmuramate + NADP+ <=> UDP-N-acetyl-3-(1-carboxyvinyl)-D-glucosamine + NADPH + H+ (R03192, EC 1.3.1.98). Catalysed by UDP-N-acetylmuramate dehydrogenase: murB.

CMP-Neu5Ac biosynthesis, bacteria, UDP-GlcNAc => CMP-Neu5Ac (module M00922, partly present):
1) UDP-N-acetyl-alpha-D-glucosamine => N-Acetyl-D-mannosamine. UDP-N-acetyl-alpha-D-glucosamine + H2O <=> N-Acetyl-D-mannosamine + UDP (R00414, EC 3.2.1.183). Catalysed by UDP-N-acetylglucosamine 2-epimerase (hydrolysing): neuC (LXD69_00560).
2) N-Acetyl-D-mannosamine => N-Acetylneuraminate. N-Acetylneuraminate + Orthophosphate <=> N-Acetyl-D-mannosamine + Phosphoenolpyruvate + H2O (R01804, EC 2.5.1.56). Catalysed by N-acetylneuraminate synthase: neuB (LXD69_00570).
3) N-Acetylneuraminate <=> CMP-N-acetylneuraminate. Reaction R01117. No gene is listed for this step.

UDP-L-FucNAc biosynthesis, UDP-GlcNAc => UDP-L-FucNAc (module M00923, partly present):
1) UDP-N-acetyl-alpha-D-glucosamine => UDP-2-acetamido-2,6-dideoxy-beta-L-arabino-hexos-4-ulose. UDP-N-acetyl-alpha-D-glucosamine <=> UDP-2-acetamido-2,6-dideoxy-beta-L-arabino-hexos-4-ulose + H2O (R09697, EC 4.2.1.115). Catalysed by UDP-N-acetylglucosamine 4,6-dehydratase: LXD69_00625.
2) UDP-2-acetamido-2,6-dideoxy-beta-L-arabino-hexos-4-ulose => UDP-2-acetamido-2,6-dideoxy-beta-L-lyxo-4-hexulose. Reaction R12553. No gene is listed for this step.
3) UDP-2-acetamido-2,6-dideoxy-beta-L-lyxo-4-hexulose => UDP-2-acetamido-2,6-dideoxy-beta-L-talose. Reaction R12552. No gene is listed for this step.
4) UDP-2-acetamido-2,6-dideoxy-beta-L-talose <=> UDP-N-acetyl-beta-L-fucosamine (R10676, EC 5.1.3.28). Catalysed by UDP-N-acetyl-L-fucosamine synthase: wecB (LXD69_00620).

Further reactions:
  N-Acetyl-D-mannosamine 6-phosphate => N-Acetylneuraminate 9-phosphate. N-Acetylneuraminate 9-phosphate + Orthophosphate <=> N-Acetyl-D-mannosamine 6-phosphate + Phosphoenolpyruvate + H2O (R04435, EC 2.5.1.56). Catalysed by N-acetylneuraminate synthase: neuB.
  UDP-2-acetamido-2-deoxy-alpha-D-ribo-hex-3-uluronate => UDP-2-acetamido-3-amino-2,3-dideoxy-alpha-D-glucuronate. UDP-2-acetamido-2-deoxy-alpha-D-ribo-hex-3-uluronate + L-Glutamate <=> UDP-2-acetamido-3-amino-2,3-dideoxy-alpha-D-glucuronate + 2-Oxoglutarate (R10141, EC 2.6.1.98). Catalysed by UDP-2-acetamido-2-deoxy-ribo-hexuluronate aminotransferase: LXD69_02650.
  1,6-Anhydro-N-acetyl-beta-muramate => N-Acetylmuramic acid 6-phosphate. ATP + 1,6-Anhydro-N-acetyl-beta-muramate + H2O <=> ADP + N-Acetylmuramic acid 6-phosphate (R12755, EC 2.7.1.170). Catalysed by anhydro-N-acetylmuramic acid kinase: LXD69_03305.
  alpha-D-Glucose 6-phosphate => D-Glucose 1-phosphate. D-Glucose 1-phosphate <=> alpha-D-Glucose 6-phosphate (R00959, EC 5.4.2.2). Catalysed by phosphoglucomutase: LXD69_09830.
  UDP-glucose => UDP-glucuronate. UDP-glucose + H2O + 2 NAD+ <=> UDP-glucuronate + 2 NADH + 2 H+ (R00286, EC 1.1.1.22). Catalysed by UDPglucose 6-dehydrogenase: LXD69_00665.
  UDP-glucose <=> UDP-alpha-D-galactose (R00291, EC 5.1.3.2). Catalysed by UDP-glucose 4-epimerase: galE (LXD69_02645).
  alpha-D-Glucose 6-phosphate <=> D-Fructose 6-phosphate (R13199, EC 5.3.1.9). Catalysed by glucose-6-phosphate isomerase: pgi (LXD69_05990).

Modules complete in this genome:
  CMP-KDO biosynthesis, ribulose-5P => CMP-KDO (M00063)
  dTDP-L-Rha biosynthesis, Glc-1P => dTDP-L-Rha (M00793)
  UDP-GalNAcA biosynthesis, UDP-GlcNAc => UDP-GalNAcA (M01036)
  GDP-Man biosynthesis, Fru-6P => GDP-Man (M01000)
